Pathway: Fatty acid metabolism - Tumebacillus algifaecis
KEGG pathway tab01212
Organism: Tumebacillus algifaecis (Prokaryotes > Bacteria > Bacilli > Tumebacillus)
Derived from the reference map by orthology, which does not show that the pathway is active here.
Class: Pathway map

Fatty acid biosynthesis, elongation (module M00083, complete in this genome):
(1) Acetyl-[acyl-carrier protein] + Malonyl-[acyl-carrier protein] => Acetoacetyl-[acp]. Acetyl-[acyl-carrier protein] + Malonyl-[acyl-carrier protein] <=> Acetoacetyl-[acp] + CO2 + Acyl-carrier protein (R04355, EC 2.3.1.179). Catalysed by 3-oxoacyl-[acyl-carrier-protein] synthase II: fabF (CIG75_12350).
(2) Acetoacetyl-[acp] => (3R)-3-Hydroxybutanoyl-[acyl-carrier protein]. (3R)-3-Hydroxybutanoyl-[acyl-carrier protein] + NADP+ <=> Acetoacetyl-[acp] + NADPH + H+ (R04533, EC 1.1.1.100). Catalysed by 3-oxoacyl-[acyl-carrier protein] reductase: CIG75_10100, CIG75_12360, CIG75_13605.
(3) (3R)-3-Hydroxybutanoyl-[acyl-carrier protein] => But-2-enoyl-[acyl-carrier protein]. (3R)-3-Hydroxybutanoyl-[acyl-carrier protein] <=> But-2-enoyl-[acyl-carrier protein] + H2O (R04428, EC 4.2.1.59). Catalysed by 3-hydroxyacyl-[acyl-carrier-protein] dehydratase: fabZ (CIG75_02065).
(4) But-2-enoyl-[acyl-carrier protein] => Butyryl-[acp]. Butyryl-[acp] + NAD+ <=> But-2-enoyl-[acyl-carrier protein] + NADH + H+ (R04429, EC 1.3.1.9). Catalysed by enoyl-[acyl-carrier protein] reductase I: CIG75_05060; enoyl-[acyl-carrier protein] reductase II: CIG75_09140. Alternatively: Butyryl-[acp] + NADP+ <=> But-2-enoyl-[acyl-carrier protein] + NADPH + H+ (R04430, EC 1.3.1.10, 1.3.1.104). Catalysed by enoyl-[acyl-carrier protein] reductase I: CIG75_05060; enoyl-[acyl-carrier protein] reductase III: CIG75_05115.
(5) Butyryl-[acp] + Malonyl-[acyl-carrier protein] => 3-Oxohexanoyl-[acp]. Butyryl-[acp] + Malonyl-[acyl-carrier protein] <=> 3-Oxohexanoyl-[acp] + CO2 + Acyl-carrier protein (R04952, EC 2.3.1.179). Catalysed by 3-oxoacyl-[acyl-carrier-protein] synthase II: fabF.
(6) 3-Oxohexanoyl-[acp] => (3R)-3-Hydroxyhexanoyl-[acyl-carrier protein]. (3R)-3-Hydroxyhexanoyl-[acyl-carrier protein] + NADP+ <=> 3-Oxohexanoyl-[acp] + NADPH + H+ (R04953, EC 1.1.1.100). Catalysed by 3-oxoacyl-[acyl-carrier protein] reductase: CIG75_10100, CIG75_12360, CIG75_13605.
(7) (3R)-3-Hydroxyhexanoyl-[acyl-carrier protein] => trans-Hex-2-enoyl-[acp]. (3R)-3-Hydroxyhexanoyl-[acyl-carrier protein] <=> trans-Hex-2-enoyl-[acp] + H2O (R04954, EC 4.2.1.59). Catalysed by 3-hydroxyacyl-[acyl-carrier-protein] dehydratase: fabZ.
(8) trans-Hex-2-enoyl-[acp] => Hexanoyl-[acp]. Hexanoyl-[acp] + NAD+ <=> trans-Hex-2-enoyl-[acp] + NADH + H+ (R04955, EC 1.3.1.9). Catalysed by enoyl-[acyl-carrier protein] reductase I: CIG75_05060; enoyl-[acyl-carrier protein] reductase II: CIG75_09140. Alternatively: Hexanoyl-[acp] + NADP+ <=> trans-Hex-2-enoyl-[acp] + NADPH + H+ (R04956, EC 1.3.1.10, 1.3.1.104). Catalysed by enoyl-[acyl-carrier protein] reductase I: CIG75_05060; enoyl-[acyl-carrier protein] reductase III: CIG75_05115.
(9) Hexanoyl-[acp] + Malonyl-[acyl-carrier protein] => 3-Oxooctanoyl-[acp]. Hexanoyl-[acp] + Malonyl-[acyl-carrier protein] <=> 3-Oxooctanoyl-[acp] + CO2 + Acyl-carrier protein (R04957, EC 2.3.1.179). Catalysed by 3-oxoacyl-[acyl-carrier-protein] synthase II: fabF.
(10) 3-Oxooctanoyl-[acp] => (3R)-3-Hydroxyoctanoyl-[acyl-carrier protein]. (3R)-3-Hydroxyoctanoyl-[acyl-carrier protein] + NADP+ <=> 3-Oxooctanoyl-[acp] + NADPH + H+ (R04536, EC 1.1.1.100). Catalysed by 3-oxoacyl-[acyl-carrier protein] reductase: CIG75_10100, CIG75_12360, CIG75_13605.
(11) (3R)-3-Hydroxyoctanoyl-[acyl-carrier protein] => trans-Oct-2-enoyl-[acp]. (3R)-3-Hydroxyoctanoyl-[acyl-carrier protein] <=> trans-Oct-2-enoyl-[acp] + H2O (R04537, EC 4.2.1.59). Catalysed by 3-hydroxyacyl-[acyl-carrier-protein] dehydratase: fabZ.
(12) trans-Oct-2-enoyl-[acp] => Octanoyl-[acp]. Octanoyl-[acp] + NAD+ <=> trans-Oct-2-enoyl-[acp] + NADH + H+ (R04958, EC 1.3.1.9). Catalysed by enoyl-[acyl-carrier protein] reductase I: CIG75_05060; enoyl-[acyl-carrier protein] reductase II: CIG75_09140. Alternatively: Octanoyl-[acp] + NADP+ <=> trans-Oct-2-enoyl-[acp] + NADPH + H+ (R04959, EC 1.3.1.10, 1.3.1.104). Catalysed by enoyl-[acyl-carrier protein] reductase I: CIG75_05060; enoyl-[acyl-carrier protein] reductase III: CIG75_05115.
(13) Octanoyl-[acp] + Malonyl-[acyl-carrier protein] => 3-Oxodecanoyl-[acp]. Octanoyl-[acp] + Malonyl-[acyl-carrier protein] <=> 3-Oxodecanoyl-[acp] + CO2 + Acyl-carrier protein (R04960, EC 2.3.1.179). Catalysed by 3-oxoacyl-[acyl-carrier-protein] synthase II: fabF.
(14) 3-Oxodecanoyl-[acp] => (3R)-3-Hydroxydecanoyl-[acyl-carrier protein]. (3R)-3-Hydroxydecanoyl-[acyl-carrier protein] + NADP+ <=> 3-Oxodecanoyl-[acp] + NADPH (R04534, EC 1.1.1.100). Catalysed by 3-oxoacyl-[acyl-carrier protein] reductase: CIG75_10100, CIG75_12360, CIG75_13605.
(15) (3R)-3-Hydroxydecanoyl-[acyl-carrier protein] => trans-Dec-2-enoyl-[acp]. (3R)-3-Hydroxydecanoyl-[acyl-carrier protein] <=> trans-Dec-2-enoyl-[acp] + H2O (R04535, EC 4.2.1.59). Catalysed by 3-hydroxyacyl-[acyl-carrier-protein] dehydratase: fabZ.
(16) trans-Dec-2-enoyl-[acp] => Decanoyl-[acp]. Decanoyl-[acp] + NAD+ <=> trans-Dec-2-enoyl-[acp] + NADH + H+ (R04961, EC 1.3.1.9). Catalysed by enoyl-[acyl-carrier protein] reductase I: CIG75_05060; enoyl-[acyl-carrier protein] reductase II: CIG75_09140. Alternatively: Decanoyl-[acp] + NADP+ <=> trans-Dec-2-enoyl-[acp] + NADPH + H+ (R04962, EC 1.3.1.10, 1.3.1.104). Catalysed by enoyl-[acyl-carrier protein] reductase I: CIG75_05060; enoyl-[acyl-carrier protein] reductase III: CIG75_05115.
(17) Decanoyl-[acp] + Malonyl-[acyl-carrier protein] => 3-Oxododecanoyl-[acp]. Decanoyl-[acp] + Malonyl-[acyl-carrier protein] <=> 3-Oxododecanoyl-[acp] + CO2 + Acyl-carrier protein (R04963, EC 2.3.1.179). Catalysed by 3-oxoacyl-[acyl-carrier-protein] synthase II: fabF.
(18) 3-Oxododecanoyl-[acp] => (3R)-3-Hydroxydodecanoyl-[acyl-carrier protein]. (3R)-3-Hydroxydodecanoyl-[acyl-carrier protein] + NADP+ <=> 3-Oxododecanoyl-[acp] + NADPH + H+ (R04964, EC 1.1.1.100). Catalysed by 3-oxoacyl-[acyl-carrier protein] reductase: CIG75_10100, CIG75_12360, CIG75_13605.
(19) (3R)-3-Hydroxydodecanoyl-[acyl-carrier protein] => trans-Dodec-2-enoyl-[acp]. (3R)-3-Hydroxydodecanoyl-[acyl-carrier protein] <=> trans-Dodec-2-enoyl-[acp] + H2O (R04965, EC 4.2.1.59). Catalysed by 3-hydroxyacyl-[acyl-carrier-protein] dehydratase: fabZ.
(20) trans-Dodec-2-enoyl-[acp] => Dodecanoyl-[acyl-carrier protein]. Dodecanoyl-[acyl-carrier protein] + NAD+ <=> trans-Dodec-2-enoyl-[acp] + NADH + H+ (R04724, EC 1.3.1.9). Catalysed by enoyl-[acyl-carrier protein] reductase I: CIG75_05060; enoyl-[acyl-carrier protein] reductase II: CIG75_09140. Alternatively: Dodecanoyl-[acyl-carrier protein] + NADP+ <=> trans-Dodec-2-enoyl-[acp] + NADPH + H+ (R04725, EC 1.3.1.10, 1.3.1.104). Catalysed by enoyl-[acyl-carrier protein] reductase I: CIG75_05060; enoyl-[acyl-carrier protein] reductase III: CIG75_05115.
(21) Dodecanoyl-[acyl-carrier protein] + Malonyl-[acyl-carrier protein] => 3-Oxotetradecanoyl-[acp]. Dodecanoyl-[acyl-carrier protein] + Malonyl-[acyl-carrier protein] <=> 3-Oxotetradecanoyl-[acp] + CO2 + Acyl-carrier protein (R04726, EC 2.3.1.179). Catalysed by 3-oxoacyl-[acyl-carrier-protein] synthase II: fabF.
(22) 3-Oxotetradecanoyl-[acp] => (3R)-3-Hydroxytetradecanoyl-[acyl-carrier protein]. (3R)-3-Hydroxytetradecanoyl-[acyl-carrier protein] + NADP+ <=> 3-Oxotetradecanoyl-[acp] + NADPH + H+ (R04566, EC 1.1.1.100). Catalysed by 3-oxoacyl-[acyl-carrier protein] reductase: CIG75_10100, CIG75_12360, CIG75_13605.
(23) (3R)-3-Hydroxytetradecanoyl-[acyl-carrier protein] => trans-Tetradec-2-enoyl-[acp]. (3R)-3-Hydroxytetradecanoyl-[acyl-carrier protein] <=> trans-Tetradec-2-enoyl-[acp] + H2O (R04568, EC 4.2.1.59). Catalysed by 3-hydroxyacyl-[acyl-carrier-protein] dehydratase: fabZ.
(24) trans-Tetradec-2-enoyl-[acp] => Tetradecanoyl-[acp]. Tetradecanoyl-[acp] + NAD+ <=> trans-Tetradec-2-enoyl-[acp] + NADH + H+ (R04966, EC 1.3.1.9). Catalysed by enoyl-[acyl-carrier protein] reductase I: CIG75_05060; enoyl-[acyl-carrier protein] reductase II: CIG75_09140. Alternatively: Tetradecanoyl-[acp] + NADP+ <=> trans-Tetradec-2-enoyl-[acp] + NADPH + H+ (R04967, EC 1.3.1.10, 1.3.1.104). Catalysed by enoyl-[acyl-carrier protein] reductase I: CIG75_05060; enoyl-[acyl-carrier protein] reductase III: CIG75_05115.
(25) Tetradecanoyl-[acp] + Malonyl-[acyl-carrier protein] => 3-Oxohexadecanoyl-[acp]. Tetradecanoyl-[acp] + Malonyl-[acyl-carrier protein] <=> 3-Oxohexadecanoyl-[acp] + CO2 + Acyl-carrier protein (R04968, EC 2.3.1.179). Catalysed by 3-oxoacyl-[acyl-carrier-protein] synthase II: fabF.
(26) 3-Oxohexadecanoyl-[acp] => (3R)-3-Hydroxypalmitoyl-[acyl-carrier protein]. (3R)-3-Hydroxypalmitoyl-[acyl-carrier protein] + NADP+ <=> 3-Oxohexadecanoyl-[acp] + NADPH + H+ (R04543, EC 1.1.1.100). Catalysed by 3-oxoacyl-[acyl-carrier protein] reductase: CIG75_10100, CIG75_12360, CIG75_13605.
(27) (3R)-3-Hydroxypalmitoyl-[acyl-carrier protein] => trans-Hexadec-2-enoyl-[acp]. (3R)-3-Hydroxypalmitoyl-[acyl-carrier protein] <=> trans-Hexadec-2-enoyl-[acp] + H2O (R04544, EC 4.2.1.59). Catalysed by 3-hydroxyacyl-[acyl-carrier-protein] dehydratase: fabZ.
(28) trans-Hexadec-2-enoyl-[acp] => Hexadecanoyl-[acp]. Hexadecanoyl-[acp] + NAD+ <=> trans-Hexadec-2-enoyl-[acp] + NADH + H+ (R04969, EC 1.3.1.9). Catalysed by enoyl-[acyl-carrier protein] reductase I: CIG75_05060; enoyl-[acyl-carrier protein] reductase II: CIG75_09140. Alternatively: Hexadecanoyl-[acp] + NADP+ <=> trans-Hexadec-2-enoyl-[acp] + NADPH + H+ (R04970, EC 1.3.1.10, 1.3.1.104). Catalysed by enoyl-[acyl-carrier protein] reductase I: CIG75_05060; enoyl-[acyl-carrier protein] reductase III: CIG75_05115.

Fatty acid biosynthesis, initiation (module M00082, complete in this genome):
(1) Acetyl-CoA => Malonyl-CoA. ATP + Acetyl-CoA + HCO3- <=> ADP + Orthophosphate + Malonyl-CoA (R00742, EC 6.4.1.2). Catalysed by acetyl-CoA carboxylase, biotin carboxylase subunit: CIG75_13590, accC (CIG75_13910); acetyl-CoA carboxylase carboxyl transferase subunit alpha: CIG75_05550; acetyl-CoA carboxylase carboxyl transferase subunit beta: CIG75_05545; acetyl-CoA carboxylase biotin carboxyl carrier protein: CIG75_13585, accB (CIG75_13915).
(2) Malonyl-CoA => Malonyl-[acyl-carrier protein]. Malonyl-CoA + Acyl-carrier protein <=> CoA + Malonyl-[acyl-carrier protein] (R01626, EC 2.3.1.39). Catalysed by [acyl-carrier-protein] S-malonyltransferase: fabD (CIG75_02790), fabD (CIG75_10605), fabD (CIG75_12365).
(3) From the substrate of step 1: Acetyl-CoA => Acetyl-[acyl-carrier protein]. Reaction R01624. No gene is listed for this step.
(4) Acetyl-[acyl-carrier protein] + Malonyl-[acyl-carrier protein] => Acetoacetyl-[acp]. Reaction R04355 (fabF), as in step 1 of module M00083.
* Alternative to steps 3-4: Acetyl-CoA + Malonyl-[acyl-carrier protein] => Acetoacetyl-[acp]. Acetyl-CoA + Malonyl-[acyl-carrier protein] <=> Acetoacetyl-[acp] + CoA + CO2 (R10707, EC 2.3.1.180). Catalysed by 3-oxoacyl-[acyl-carrier-protein] synthase III: CIG75_10115, CIG75_12370.

Further reactions:
* (S)-3-Hydroxyhexadecanoyl-CoA <=> 3-Oxopalmitoyl-CoA. (S)-3-Hydroxyhexadecanoyl-CoA + NAD+ <=> 3-Oxopalmitoyl-CoA + NADH + H+ (R04737, EC 1.1.1.35). Catalysed by 3-hydroxyacyl-CoA dehydrogenase: CIG75_09570; 3-hydroxyacyl-CoA dehydrogenase: CIG75_16155.
* 3-Oxopalmitoyl-CoA <=> Tetradecanoyl-CoA + Acetyl-CoA. Tetradecanoyl-CoA + Acetyl-CoA <=> CoA + 3-Oxopalmitoyl-CoA (R03991, EC 2.3.1.16). Catalysed by acetyl-CoA acyltransferase: CIG75_16150.
* (S)-3-Hydroxytetradecanoyl-CoA <=> 3-Oxotetradecanoyl-CoA. (S)-3-Hydroxytetradecanoyl-CoA + NAD+ <=> 3-Oxotetradecanoyl-CoA + NADH (R04739, EC 1.1.1.35). Catalysed by 3-hydroxyacyl-CoA dehydrogenase: CIG75_09570; 3-hydroxyacyl-CoA dehydrogenase: CIG75_16155.
* 3-Oxotetradecanoyl-CoA <=> Lauroyl-CoA + Acetyl-CoA. Lauroyl-CoA + Acetyl-CoA <=> CoA + 3-Oxotetradecanoyl-CoA (R03858, EC 2.3.1.16). Catalysed by acetyl-CoA acyltransferase: CIG75_16150.
* (S)-3-Hydroxydodecanoyl-CoA <=> 3-Oxododecanoyl-CoA. (S)-3-Hydroxydodecanoyl-CoA + NAD+ <=> 3-Oxododecanoyl-CoA + NADH + H+ (R04741, EC 1.1.1.35). Catalysed by 3-hydroxyacyl-CoA dehydrogenase: CIG75_09570; 3-hydroxyacyl-CoA dehydrogenase: CIG75_16155.
* 3-Oxododecanoyl-CoA <=> Decanoyl-CoA + Acetyl-CoA. Decanoyl-CoA + Acetyl-CoA <=> CoA + 3-Oxododecanoyl-CoA (R04742, EC 2.3.1.16). Catalysed by acetyl-CoA acyltransferase: CIG75_16150.
* (S)-Hydroxydecanoyl-CoA <=> 3-Oxodecanoyl-CoA. (S)-Hydroxydecanoyl-CoA + NAD+ <=> 3-Oxodecanoyl-CoA + NADH + H+ (R04743, EC 1.1.1.35). Catalysed by 3-hydroxyacyl-CoA dehydrogenase: CIG75_09570; 3-hydroxyacyl-CoA dehydrogenase: CIG75_16155.
* 3-Oxodecanoyl-CoA <=> Octanoyl-CoA + Acetyl-CoA. Octanoyl-CoA + Acetyl-CoA <=> CoA + 3-Oxodecanoyl-CoA (R03778, EC 2.3.1.16). Catalysed by acetyl-CoA acyltransferase: CIG75_16150.
* (S)-3-Hydroxyoctanoyl-CoA <=> 3-Oxooctanoyl-CoA. (S)-3-Hydroxyoctanoyl-CoA + NAD+ <=> 3-Oxooctanoyl-CoA + NADH + H+ (R04745, EC 1.1.1.35). Catalysed by 3-hydroxyacyl-CoA dehydrogenase: CIG75_09570; 3-hydroxyacyl-CoA dehydrogenase: CIG75_16155.
* 3-Oxooctanoyl-CoA <=> Hexanoyl-CoA + Acetyl-CoA. Hexanoyl-CoA + Acetyl-CoA <=> CoA + 3-Oxooctanoyl-CoA (R04747, EC 2.3.1.16). Catalysed by acetyl-CoA acyltransferase: CIG75_16150.
* Hexanoyl-CoA => trans-Hex-2-enoyl-CoA. Hexanoyl-CoA + FAD <=> trans-Hex-2-enoyl-CoA + FADH2 (R04751, EC 1.3.8.1). Catalysed by butyryl-CoA dehydrogenase: CIG75_01625.
* (S)-Hydroxyhexanoyl-CoA <=> 3-Oxohexanoyl-CoA. (S)-Hydroxyhexanoyl-CoA + NAD+ <=> 3-Oxohexanoyl-CoA + NADH + H+ (R04748, EC 1.1.1.35). Catalysed by 3-hydroxyacyl-CoA dehydrogenase: CIG75_09570; 3-hydroxyacyl-CoA dehydrogenase: CIG75_16155.
* 3-Oxohexanoyl-CoA <=> Butanoyl-CoA + Acetyl-CoA. Acetyl-CoA + Butanoyl-CoA <=> CoA + 3-Oxohexanoyl-CoA (R01177, EC 2.3.1.16, 2.3.1.9). Catalysed by acetyl-CoA C-acetyltransferase: CIG75_01905, CIG75_07190; acetyl-CoA acyltransferase: CIG75_16150.
* Butanoyl-CoA <=> Crotonoyl-CoA. Butanoyl-CoA + FAD <=> FADH2 + Crotonoyl-CoA (R01175, EC 1.3.8.1). Catalysed by butyryl-CoA dehydrogenase: CIG75_01625.
* (S)-3-Hydroxybutanoyl-CoA <=> Acetoacetyl-CoA. (S)-3-Hydroxybutanoyl-CoA + NAD+ <=> Acetoacetyl-CoA + NADH + H+ (R01975, EC 1.1.1.35). Catalysed by 3-hydroxyacyl-CoA dehydrogenase: CIG75_09570; 3-hydroxyacyl-CoA dehydrogenase: CIG75_16155.
* Acetoacetyl-CoA <=> Acetyl-CoA. 2 Acetyl-CoA <=> CoA + Acetoacetyl-CoA (R00238, EC 2.3.1.16, 2.3.1.9). Catalysed by acetyl-CoA C-acetyltransferase: CIG75_01905, CIG75_07190; acetyl-CoA acyltransferase: CIG75_16150.
* Hexadecanoic acid => Palmitoyl-CoA. ATP + Hexadecanoic acid + CoA <=> AMP + Palmitoyl-CoA + Diphosphate (R01280, EC 6.2.1.3). Catalysed by long-chain-fatty-acid---CoA ligase: CIG75_07445, CIG75_15540.
* Hexadecanoyl-[acp] => 3-Oxostearoyl-[acp]. Hexadecanoyl-[acp] + Malonyl-[acyl-carrier protein] <=> 3-Oxostearoyl-[acp] + Acyl-carrier protein + CO2 (R07762, EC 2.3.1.179). Catalysed by 3-oxoacyl-[acyl-carrier-protein] synthase II: fabF.
* 3-Oxostearoyl-[acp] => (3R)-3-Hydroxyoctadecanoyl-[acyl-carrier protein]. 3-Oxostearoyl-[acp] + NADPH + H+ <=> (3R)-3-Hydroxyoctadecanoyl-[acyl-carrier protein] + NADP+ (R07763, EC 1.1.1.100). Catalysed by 3-oxoacyl-[acyl-carrier protein] reductase: CIG75_10100, CIG75_12360, CIG75_13605.
* (3R)-3-Hydroxyoctadecanoyl-[acyl-carrier protein] => (2E)-Octadecenoyl-[acp]. (3R)-3-Hydroxyoctadecanoyl-[acyl-carrier protein] <=> (2E)-Octadecenoyl-[acp] + H2O (R07764, EC 2.3.1.-, 4.2.1.-). Catalysed by 3-hydroxyacyl-[acyl-carrier-protein] dehydratase: fabZ.
* (2E)-Octadecenoyl-[acp] => Octadecanoyl-[acyl-carrier protein]. (2E)-Octadecenoyl-[acp] + NADH + H+ <=> Octadecanoyl-[acyl-carrier protein] + NAD+ (R07765, EC 1.3.1.9). Catalysed by enoyl-[acyl-carrier protein] reductase I: CIG75_05060; enoyl-[acyl-carrier protein] reductase II: CIG75_09140.
* Links Octadecanoyl-[acyl-carrier protein] and Oleoyl-[acyl-carrier protein]. Octadecanoyl-[acyl-carrier protein] + 2 Reduced ferredoxin + Oxygen + 2 H+ <=> Oleoyl-[acyl-carrier protein] + 2 Oxidized ferredoxin + 2 H2O (R03370, EC 1.14.19.2). Catalysed by acyl-[acyl-carrier protein] desaturase: CIG75_10385.

Modules complete in this genome:
* beta-Oxidation, acyl-CoA synthesis (M00086)
* Fatty acid biosynthesis, initiation (M00082)
* Fatty acid biosynthesis, elongation (M00083)
